A KEGG organism pathway
Organism: Janthinobacterium sp. 1_2014MBL_MicDiv (Prokaryotes > Bacteria > Betaproteobacteria > Janthinobacterium) (part 3 of 9)
Projected from a reference pathway through KEGG orthologs, so not all of it need apply to this organism.

Reaction sequence 21:
Step 3: 3-Ureidopropionate <=> beta-Alanine. 3-Ureidopropionate + H2O <=> beta-Alanine + CO2 + Ammonia (R00905, EC 3.5.1.6). Catalysed by beta-ureidopropionase / N-carbamoyl-L-amino-acid hydrolase: YQ44_22005, YQ44_22010.
Step 4: New starting compound: Thymine <=> (R)-5,6-Dihydrothymine. (R)-5,6-Dihydrothymine + NAD+ <=> Thymine + NADH + H+ (R11026, EC 1.3.1.1). Catalysed by dihydropyrimidine dehydrogenase (NAD+) subunit PreT: YQ44_22030; dihydropyrimidine dehydrogenase (NAD+) subunit PreA: YQ44_22025.
Step 5: (R)-5,6-Dihydrothymine <=> (R)-3-Ureidoisobutyrate. (R)-5,6-Dihydrothymine + H2O <=> (R)-3-Ureidoisobutyrate (R03055, EC 3.5.2.2). Catalysed by dihydropyrimidinase: YQ44_22015.
Step 6: (R)-3-Ureidoisobutyrate <=> (R)-3-Amino-2-methylpropanoate. (R)-3-Ureidoisobutyrate + H2O <=> (R)-3-Amino-2-methylpropanoate + CO2 + Ammonia (R04666, EC 3.5.1.6). Catalysed by beta-ureidopropionase / N-carbamoyl-L-amino-acid hydrolase: YQ44_22005, YQ44_22010.

Reaction sequence 22:
Step 1: Acetyl-CoA + Oxaloacetate <=> Citrate. Reaction R00351 (gltA, YQ44_11855, YQ44_09140), as in step 1 of reaction sequence 2.
Step 2: Citrate <=> cis-Aconitate. Reaction R01325 (acnA), as in step 2 of reaction sequence 2.
Step 3: cis-Aconitate <=> Isocitrate. Reaction R01900 (acnA), as in step 2 of reaction sequence 2.
Step 4: Isocitrate <=> Glyoxylate. Isocitrate <=> Succinate + Glyoxylate (R00479, EC 4.1.3.1). Catalysed by isocitrate/methylisocitrate lyase: YQ44_07620, YQ44_21090.
Step 5: Acetyl-CoA + Glyoxylate <=> (S)-Malate. (S)-Malate + CoA <=> Acetyl-CoA + H2O + Glyoxylate (R00472, EC 2.3.3.9). Catalysed by malate synthase: YQ44_10415.
Step 6: (S)-Malate <=> Oxaloacetate. Reaction R00342 (YQ44_06375), as in step 10 of reaction sequence 2.

Reaction sequence 23:
Step 1: L-Aspartate <=> 4-Phospho-L-aspartate. Reaction R00480 (YQ44_16855), as in step 1 of reaction sequence 8.
Step 2: 4-Phospho-L-aspartate <=> L-Aspartate 4-semialdehyde. Reaction R02291 (YQ44_05595), as in step 2 of reaction sequence 8.
Step 3: L-Aspartate 4-semialdehyde <=> L-Homoserine. L-Homoserine + NAD+ <=> L-Aspartate 4-semialdehyde + NADH + H+ (R01773, EC 1.1.1.3). Catalysed by homoserine dehydrogenase: YQ44_05825. Alternatively: L-Homoserine + NADP+ <=> L-Aspartate 4-semialdehyde + NADPH + H+ (R01775, EC 1.1.1.3). Catalysed by homoserine dehydrogenase: YQ44_05825.
Step 4: L-Homoserine <=> O-Phospho-L-homoserine. ATP + L-Homoserine <=> ADP + O-Phospho-L-homoserine (R01771, EC 2.7.1.39). Catalysed by homoserine kinase type II: YQ44_23040.
Step 5: O-Phospho-L-homoserine <=> L-Threonine. O-Phospho-L-homoserine + H2O <=> L-Threonine + Orthophosphate (R01466, EC 4.2.3.1). Catalysed by threonine synthase: YQ44_13220.

Reaction sequence 24:
Step 1: UDP <=> dUDP. Reaction R02018 (YQ44_02440, YQ44_02445), as in step 7 of reaction sequence 15.
Step 2: dUDP <=> dUTP. Reaction R02331 (YQ44_06540), as in step 8 of reaction sequence 15.
Step 3: dUTP <=> dUMP. dUTP + H2O <=> dUMP + Diphosphate (R02100, EC 3.6.1.23). Catalysed by dUTP diphosphatase: YQ44_04355.
Step 4: dUMP <=> dTMP. dUMP + 5,10-Methylenetetrahydrofolate <=> Dihydrofolate + dTMP (R02101, EC 2.1.1.45). Catalysed by thymidylate synthase: thyA (YQ44_10260).
Step 5: dTMP <=> dTDP. ATP + dTMP <=> ADP + dTDP (R02094, EC 2.7.4.9). Catalysed by dTMP kinase: tmk (YQ44_11830).
Step 6: dTDP <=> dTTP. ATP + dTDP <=> ADP + dTTP (R02093, EC 2.7.4.6). Catalysed by nucleoside-diphosphate kinase: YQ44_06540.

Reaction sequence 25 (genes listed for only part of it):
Step 1: AMP <=> IMP. Reaction R00181. No gene is listed for this step.
Step 2: IMP <=> Inosine. IMP + H2O <=> Inosine + Orthophosphate (R01126, EC 3.1.3.5). Catalysed by 5'-nucleotidase: YQ44_09795, YQ44_22165; 5'/3'-nucleotidase: YQ44_06485.
Step 3: From the substrate of step 1: AMP <=> Adenosine. AMP + H2O <=> Adenosine + Orthophosphate (R00183, EC 3.1.3.5). Catalysed by 5'-nucleotidase: YQ44_09795, YQ44_22165; 5'/3'-nucleotidase: YQ44_06485.
Step 4: Adenosine <=> Inosine. Adenosine + H2O <=> Inosine + Ammonia (R01560, EC 3.5.4.4). Catalysed by adenosine deaminase: YQ44_22175; purine-nucleoside/S-methyl-5'-thioadenosine phosphorylase / adenosine deaminase: YQ44_09725.
Step 5: Inosine <=> Hypoxanthine. Inosine + Orthophosphate <=> Hypoxanthine + alpha-D-Ribose 1-phosphate (R01863, EC 2.4.2.1). Catalysed by purine-nucleoside phosphorylase: YQ44_22105; purine-nucleoside/S-methyl-5'-thioadenosine phosphorylase / adenosine deaminase: YQ44_09725; purine/pyrimidine-nucleoside phosphorylase: YQ44_19310.
Step 6: Hypoxanthine <=> Xanthine. Hypoxanthine + NAD+ + H2O <=> Xanthine + NADH + H+ (R01768, EC 1.17.1.4). Catalysed by xanthine dehydrogenase YagR molybdenum-binding subunit: YQ44_13755; xanthine dehydrogenase YagS FAD-binding subunit: YQ44_13760; xanthine dehydrogenase small subunit: YQ44_22195; xanthine dehydrogenase large subunit: YQ44_22190; xanthine dehydrogenase YagT iron-sulfur-binding subunit: YQ44_13765.
Step 7: Xanthine <=> Urate. Xanthine + NAD+ + H2O <=> Urate + NADH + H+ (R02103, EC 1.17.1.4). Catalysed by xanthine dehydrogenase YagR molybdenum-binding subunit: YQ44_13755; xanthine dehydrogenase YagS FAD-binding subunit: YQ44_13760; xanthine dehydrogenase small subunit: YQ44_22195; xanthine dehydrogenase large subunit: YQ44_22190; xanthine dehydrogenase YagT iron-sulfur-binding subunit: YQ44_13765.

Reaction sequence 26:
Step 1: IMP <=> Xanthosine 5'-phosphate. IMP + NAD+ + H2O <=> Xanthosine 5'-phosphate + NADH + H+ (R01130, EC 1.1.1.205). Catalysed by IMP dehydrogenase: YQ44_14600.
Step 2: Xanthosine 5'-phosphate <=> GMP. ATP + Xanthosine 5'-phosphate + Ammonia <=> AMP + Diphosphate + GMP (R01230, EC 6.3.5.2). Catalysed by GMP synthase (glutamine-hydrolysing): guaA (YQ44_14595). Alternatively: ATP + Xanthosine 5'-phosphate + L-Glutamine + H2O <=> AMP + Diphosphate + GMP + L-Glutamate (R01231, EC 6.3.5.2). Catalysed by GMP synthase (glutamine-hydrolysing): guaA.
Step 3: GMP <=> GDP. ATP + GMP <=> ADP + GDP (R00332, EC 2.7.4.8). Catalysed by guanylate kinase: YQ44_04835.
Step 4: GDP <=> GTP. ATP + GDP <=> ADP + GTP (R00330, EC 2.7.4.6). Catalysed by nucleoside-diphosphate kinase: YQ44_06540.

Reaction sequence 27:
Step 1: UMP <=> UDP. ATP + UMP <=> ADP + UDP (R00158, EC 2.7.4.22). Catalysed by uridylate kinase: YQ44_14715.
Step 2: UDP <=> UTP. ATP + UDP <=> ADP + UTP (R00156, EC 2.7.4.6). Catalysed by nucleoside-diphosphate kinase: YQ44_06540.
Step 3: UTP <=> CTP. ATP + UTP + Ammonia <=> ADP + Orthophosphate + CTP (R00571, EC 6.3.4.2). Catalysed by CTP synthase: pyrG (YQ44_05225). Alternatively: ATP + UTP + L-Glutamine + H2O <=> ADP + Orthophosphate + CTP + L-Glutamate (R00573, EC 6.3.4.2). Catalysed by CTP synthase: pyrG.
Step 4: CTP <=> CDP. ATP + CDP <=> ADP + CTP (R00570, EC 2.7.4.6). Catalysed by nucleoside-diphosphate kinase: YQ44_06540.

Reaction sequence 28:
Step 1: L-Tyrosine <=> 3-(4-Hydroxyphenyl)pyruvate. L-Tyrosine + 2-Oxoglutarate <=> 3-(4-Hydroxyphenyl)pyruvate + L-Glutamate (R00734, EC 2.6.1.57, 2.6.1.9). Catalysed by histidinol-phosphate aminotransferase: YQ44_17890, YQ44_20275, YQ44_27445; aromatic-amino-acid transaminase: YQ44_06720.
Step 2: 3-(4-Hydroxyphenyl)pyruvate <=> Homogentisate. 3-(4-Hydroxyphenyl)pyruvate + Oxygen <=> Homogentisate + CO2 (R02521, EC 1.13.11.27). Catalysed by 4-hydroxyphenylpyruvate dioxygenase: YQ44_25295.
Step 3: Homogentisate <=> 4-Maleylacetoacetate. Homogentisate + Oxygen <=> 4-Maleylacetoacetate (R02519, EC 1.13.11.5). Catalysed by homogentisate 1,2-dioxygenase: YQ44_11060.
Step 4: 4-Maleylacetoacetate <=> 4-Fumarylacetoacetate (R03181, EC 5.2.1.2). Catalysed by maleylacetoacetate isomerase: YQ44_06945.
Step 5: 4-Fumarylacetoacetate <=> Acetoacetate + Fumarate. Acetoacetate + Fumarate <=> 4-Fumarylacetoacetate + H2O (R01364, EC 3.7.1.2). Catalysed by fumarylacetoacetate (FAA) hydrolase: YQ44_04540, YQ44_06940.

Reaction sequence 29:
Step 1: L-Histidine <=> Urocanate. L-Histidine <=> Urocanate + Ammonia (R01168, EC 4.3.1.3). Catalysed by histidine ammonia-lyase: YQ44_01715, YQ44_05925.
Step 2: Urocanate <=> 4-Imidazolone-5-propanoate. 4-Imidazolone-5-propanoate <=> Urocanate + H2O (R02914, EC 4.2.1.49). Catalysed by urocanate hydratase: YQ44_01710.
Step 3: 4-Imidazolone-5-propanoate <=> N-Formimino-L-glutamate. 4-Imidazolone-5-propanoate + H2O <=> N-Formimino-L-glutamate (R02288, EC 3.5.2.7). Catalysed by imidazolonepropionase: YQ44_01735.
Step 4: N-Formimino-L-glutamate <=> N-Formyl-L-glutamate. N-Formimino-L-glutamate + H2O <=> N-Formyl-L-glutamate + Ammonia (R02286, EC 3.5.3.13). Catalysed by formimidoylglutamate deiminase: YQ44_01725.
Step 5: N-Formyl-L-glutamate <=> L-Glutamate. N-Formyl-L-glutamate + H2O <=> Formate + L-Glutamate (R00525, EC 3.5.1.68). Catalysed by N-formylglutamate deformylase: YQ44_01720.

Reaction sequence 30:
Step 1: L-Aspartate <=> Iminoaspartate. L-Aspartate + Oxygen <=> Iminoaspartate + Hydrogen peroxide (R00481, EC 1.4.3.16). Catalysed by L-aspartate oxidase: YQ44_12980.
Step 2: Iminoaspartate <=> Quinolinate. Quinolinate + 2 H2O + Orthophosphate <=> Iminoaspartate + Glycerone phosphate (R04292, EC 2.5.1.72). Catalysed by quinolinate synthase: YQ44_11620.
Step 3: Quinolinate <=> Nicotinate D-ribonucleotide. Nicotinate D-ribonucleotide + Diphosphate + CO2 <=> Quinolinate + 5-Phospho-alpha-D-ribose 1-diphosphate (R03348, EC 2.4.2.19). Catalysed by nicotinate-nucleotide pyrophosphorylase (carboxylating): YQ44_11625.
Step 4: Nicotinate D-ribonucleotide <=> Deamino-NAD+. ATP + Nicotinate D-ribonucleotide <=> Diphosphate + Deamino-NAD+ (R03005, EC 2.7.7.1, 2.7.7.18). Catalysed by nicotinate-nucleotide adenylyltransferase: YQ44_03500; HTH-type transcriptional regulator, transcriptional repressor of NAD biosynthesis genes: YQ44_16505; bifunctional NMN adenylyltransferase/nudix hydrolase: YQ44_26685.
Step 5: Deamino-NAD+ <=> NAD+. ATP + Deamino-NAD+ + L-Glutamine + H2O <=> AMP + Diphosphate + NAD+ + L-Glutamate (R00257, EC 6.3.5.1). Catalysed by NAD+ synthase (glutamine-hydrolysing): YQ44_17965, YQ44_26680.

Reaction sequence 31:
Step 1: D-Fructose 6-phosphate + D-Glyceraldehyde 3-phosphate <=> D-Erythrose 4-phosphate + D-Xylulose 5-phosphate (R01067, EC 2.2.1.1). Catalysed by transketolase: YQ44_21595.
Step 2: D-Erythrose 4-phosphate + D-Fructose 6-phosphate <=> Sedoheptulose 7-phosphate + D-Glyceraldehyde 3-phosphate. Sedoheptulose 7-phosphate + D-Glyceraldehyde 3-phosphate <=> D-Erythrose 4-phosphate + D-Fructose 6-phosphate (R08575, EC 2.2.1.2). Catalysed by transaldolase: YQ44_04885, YQ44_11795.
Step 3: Sedoheptulose 7-phosphate + D-Glyceraldehyde 3-phosphate <=> D-Ribose 5-phosphate + D-Xylulose 5-phosphate (R01641, EC 2.2.1.1). Catalysed by transketolase: YQ44_21595.
Step 4: D-Xylulose 5-phosphate <=> D-Ribulose 5-phosphate. D-Ribulose 5-phosphate <=> D-Xylulose 5-phosphate (R01529, EC 5.1.3.1). Catalysed by ribulose-phosphate 3-epimerase: YQ44_23700.
Step 5: D-Ribulose 5-phosphate <=> D-Ribose 5-phosphate. D-Ribose 5-phosphate <=> D-Ribulose 5-phosphate (R01056, EC 5.3.1.6). Catalysed by ribose 5-phosphate isomerase A: YQ44_05035.

Reaction sequence 32:
Step 1: Pantothenate <=> D-4'-Phosphopantothenate. ATP + Pantothenate <=> ADP + D-4'-Phosphopantothenate (R03018, EC 2.7.1.33). Catalysed by type III pantothenate kinase: YQ44_23440.
Step 2: D-4'-Phosphopantothenate <=> (R)-4'-Phosphopantothenoyl-L-cysteine. CTP + D-4'-Phosphopantothenate + L-Cysteine <=> CMP + Diphosphate + (R)-4'-Phosphopantothenoyl-L-cysteine (R04231, EC 6.3.2.5). Catalysed by phosphopantothenoylcysteine decarboxylase / phosphopantothenate---cysteine ligase: YQ44_04360.
Step 3: (R)-4'-Phosphopantothenoyl-L-cysteine <=> Pantetheine 4'-phosphate. (R)-4'-Phosphopantothenoyl-L-cysteine <=> Pantetheine 4'-phosphate + CO2 (R03269, EC 4.1.1.36). Catalysed by phosphopantothenoylcysteine decarboxylase / phosphopantothenate---cysteine ligase: YQ44_04360.
Step 4: Pantetheine 4'-phosphate <=> Dephospho-CoA. ATP + Pantetheine 4'-phosphate <=> Diphosphate + Dephospho-CoA (R03035, EC 2.7.7.3). Catalysed by pantetheine-phosphate adenylyltransferase: YQ44_26600.
Step 5: Dephospho-CoA <=> CoA. ATP + Dephospho-CoA <=> ADP + CoA (R00130, EC 2.7.1.24). Catalysed by dephospho-CoA kinase: YQ44_22415.

Reaction sequence 33:
Step 1: Pimeloyl-[acyl-carrier protein] <=> 8-Amino-7-oxononanoate. Pimeloyl-[acyl-carrier protein] + L-Alanine <=> 8-Amino-7-oxononanoate + Acyl-carrier protein + CO2 (R10124, EC 2.3.1.47). Catalysed by 8-amino-7-oxononanoate synthase: YQ44_10195, YQ44_27050.
Step 2: New starting compound: Pimeloyl-CoA <=> 8-Amino-7-oxononanoate. Pimeloyl-CoA + L-Alanine <=> 8-Amino-7-oxononanoate + CoA + CO2 (R03210, EC 2.3.1.47). Catalysed by 8-amino-7-oxononanoate synthase: YQ44_10195, YQ44_27050.
Step 3: 8-Amino-7-oxononanoate <=> 7,8-Diaminononanoate. S-Adenosyl-L-methionine + 8-Amino-7-oxononanoate <=> S-Adenosyl-4-methylthio-2-oxobutanoate + 7,8-Diaminononanoate (R03231, EC 2.6.1.62). Catalysed by adenosylmethionine---8-amino-7-oxononanoate aminotransferase: YQ44_27055.
Step 4: 7,8-Diaminononanoate <=> Dethiobiotin. ATP + 7,8-Diaminononanoate + CO2 <=> ADP + Orthophosphate + Dethiobiotin (R03182, EC 6.3.3.3). Catalysed by dethiobiotin synthetase: YQ44_27045.
Step 5: Dethiobiotin <=> Biotin. Dethiobiotin + Sulfur donor + 2 S-Adenosyl-L-methionine + 2 e- + 2 H+ <=> Biotin + 2 L-Methionine + 2 5'-Deoxyadenosine (R01078, EC 2.8.1.6). Catalysed by biotin synthase: YQ44_27040.

Reaction sequence 34:
Step 1: L-Arginine <=> N2-Succinyl-L-arginine. Succinyl-CoA + L-Arginine <=> CoA + N2-Succinyl-L-arginine (R00832, EC 2.3.1.109). Catalysed by arginine N-succinyltransferase: YQ44_00425, YQ44_00430.
Step 2: N2-Succinyl-L-arginine <=> N2-Succinyl-L-ornithine. N2-Succinyl-L-arginine + 2 H2O <=> N2-Succinyl-L-ornithine + CO2 + 2 Ammonia (R04189, EC 3.5.3.23). Catalysed by succinylarginine dihydrolase: YQ44_00440.
Step 3: N2-Succinyl-L-ornithine <=> N-Succinyl-L-glutamate 5-semialdehyde. N2-Succinyl-L-ornithine + 2-Oxoglutarate <=> N-Succinyl-L-glutamate 5-semialdehyde + L-Glutamate (R04217, EC 2.6.1.81). Catalysed by succinylornithine aminotransferase: argD (YQ44_00420).
Step 4: N-Succinyl-L-glutamate 5-semialdehyde <=> N-Succinyl-L-glutamate. N-Succinyl-L-glutamate 5-semialdehyde + NAD+ + H2O <=> N-Succinyl-L-glutamate + NADH + H+ (R05049, EC 1.2.1.71). Catalysed by succinylglutamic semialdehyde dehydrogenase: astD (YQ44_00435).
Step 5: N-Succinyl-L-glutamate <=> L-Glutamate. N-Succinyl-L-glutamate + H2O <=> L-Glutamate + Succinate (R00411, EC 3.5.1.96). Catalysed by succinylglutamate desuccinylase: YQ44_00450.

Reaction sequence 35:
Step 1: GTP <=> (8S)-3',8-Cyclo-7,8-dihydroguanosine 5'-triphosphate. GTP + S-Adenosyl-L-methionine + Reduced acceptor <=> (8S)-3',8-Cyclo-7,8-dihydroguanosine 5'-triphosphate + 5'-Deoxyadenosine + L-Methionine + Acceptor (R09394, EC 4.1.99.22). Catalysed by GTP 3',8-cyclase: YQ44_04485, YQ44_13535, YQ44_18620.
Step 2: (8S)-3',8-Cyclo-7,8-dihydroguanosine 5'-triphosphate <=> Precursor Z. (8S)-3',8-Cyclo-7,8-dihydroguanosine 5'-triphosphate + H2O <=> Precursor Z + Diphosphate (R11372, EC 4.6.1.17). Catalysed by cyclic pyranopterin monophosphate synthase: moaC (YQ44_01365).
Step 3: Precursor Z <=> Molybdopterin. Precursor Z + 2 Thiocarboxy-[sulfur-carrier protein] <=> Molybdopterin + 2 Sulfur-carrier protein (R09395, EC 2.8.1.12). Catalysed by molybdopterin synthase catalytic subunit: YQ44_17155.
Step 4: Molybdopterin <=> Adenylated molybdopterin. ATP + Molybdopterin <=> Diphosphate + Adenylated molybdopterin (R09726, EC 2.7.7.75). Catalysed by molybdopterin adenylyltransferase: mogA (YQ44_01845).
Step 5: Adenylated molybdopterin <=> Molybdoenzyme molybdenum cofactor. Adenylated molybdopterin + Molybdate <=> Molybdoenzyme molybdenum cofactor + AMP + H2O (R09735, EC 2.10.1.1). Catalysed by molybdopterin molybdotransferase: YQ44_04480, YQ44_13215.

Reaction sequence 36:
Step 1: IMP <=> N6-(1,2-Dicarboxyethyl)-AMP. GTP + IMP + L-Aspartate <=> GDP + Orthophosphate + N6-(1,2-Dicarboxyethyl)-AMP (R01135, EC 6.3.4.4). Catalysed by adenylosuccinate synthase: YQ44_06610.
Step 2: N6-(1,2-Dicarboxyethyl)-AMP <=> AMP. N6-(1,2-Dicarboxyethyl)-AMP <=> Fumarate + AMP (R01083, EC 4.3.2.2). Catalysed by adenylosuccinate lyase: YQ44_00540.
Step 3: AMP <=> ADP. ATP + AMP <=> 2 ADP (R00127, EC 2.7.4.3). Catalysed by adenylate kinase: YQ44_19975.
Step 4: ADP <=> ATP. ATP + NDP <=> ADP + Nucleoside triphosphate (R00331, EC 2.7.4.6). Catalysed by nucleoside-diphosphate kinase: YQ44_06540.

Reaction sequence 37:
Step 1: D-Ribulose 5-phosphate <=> D-Arabinose 5-phosphate. D-Arabinose 5-phosphate <=> D-Ribulose 5-phosphate (R01530, EC 5.3.1.13). Catalysed by arabinose-5-phosphate isomerase: YQ44_24555.
Step 2: D-Arabinose 5-phosphate <=> 3-Deoxy-D-manno-octulosonate 8-phosphate. 3-Deoxy-D-manno-octulosonate 8-phosphate + Orthophosphate <=> Phosphoenolpyruvate + D-Arabinose 5-phosphate + H2O (R03254, EC 2.5.1.55). Catalysed by 2-dehydro-3-deoxyphosphooctonate aldolase (KDO 8-P synthase): YQ44_05050.
Step 3: 3-Deoxy-D-manno-octulosonate 8-phosphate <=> 3-Deoxy-D-manno-octulosonate. 3-Deoxy-D-manno-octulosonate 8-phosphate + H2O <=> 3-Deoxy-D-manno-octulosonate + Orthophosphate (R03350, EC 3.1.3.45). Catalysed by 3-deoxy-D-manno-octulosonate 8-phosphate phosphatase (KDO 8-P phosphatase): YQ44_24550.
Step 4: 3-Deoxy-D-manno-octulosonate <=> CMP-3-deoxy-D-manno-octulosonate. CTP + 3-Deoxy-D-manno-octulosonate <=> Diphosphate + CMP-3-deoxy-D-manno-octulosonate (R03351, EC 2.7.7.38). Catalysed by 3-deoxy-manno-octulosonate cytidylyltransferase (CMP-KDO synthetase): YQ44_19980.

Reaction sequence 38:
Step 1: Sulfate <=> Adenylyl sulfate. ATP + Sulfate <=> Diphosphate + Adenylyl sulfate (R00529, EC 2.7.7.4). Catalysed by sulfate adenylyltransferase subunit 1: YQ44_19495; sulfate adenylyltransferase subunit 2: YQ44_19490.
Step 2: Adenylyl sulfate <=> 3'-Phosphoadenylyl sulfate. ATP + Adenylyl sulfate <=> ADP + 3'-Phosphoadenylyl sulfate (R00509, EC 2.7.1.25). Catalysed by adenylylsulfate kinase: YQ44_08380.
Step 3: 3'-Phosphoadenylyl sulfate <=> Sulfite. Thioredoxin + 3'-Phosphoadenylyl sulfate <=> Thioredoxin disulfide + Sulfite + Adenosine 3',5'-bisphosphate (R02021, EC 1.8.4.8). Catalysed by phosphoadenosine phosphosulfate reductase: YQ44_19485.
Step 4: Sulfite <=> Hydrogen sulfide. Hydrogen sulfide + 3 NADP+ + 3 H2O <=> Sulfite + 3 NADPH + 3 H+ (R00858, EC 1.8.1.2). Catalysed by sulfite reductase (NADPH) flavoprotein alpha-component: YQ44_05530, YQ44_15770; sulfite reductase (NADPH) hemoprotein beta-component: YQ44_19475.

Reaction sequence 39:
Step 1: Glycine + Lipoylprotein <=> [Protein]-S8-aminomethyldihydrolipoyllysine + CO2 (R03425, EC 1.4.4.2). Catalysed by glycine cleavage system P protein (glycine dehydrogenase): YQ44_14795.
Step 2: [Protein]-S8-aminomethyldihydrolipoyllysine + Tetrahydrofolate <=> Dihydrolipoylprotein + 5,10-Methylenetetrahydrofolate + Ammonia (R04125, EC 2.1.2.10). Catalysed by glycine cleavage system T protein (aminomethyltransferase): YQ44_14785.
Step 3: Dihydrolipoylprotein <=> Lipoylprotein. Dihydrolipoylprotein + NAD+ <=> Lipoylprotein + NADH + H+ (R03815, EC 1.8.1.4). Catalysed by dihydrolipoyl dehydrogenase: YQ44_03985, YQ44_06450, YQ44_27540.
Step 4: From the substrate of step 2: Glycine + Tetrahydrofolate <=> Ammonia + 5,10-Methylenetetrahydrofolate. Glycine + Tetrahydrofolate + NAD+ <=> 5,10-Methylenetetrahydrofolate + Ammonia + CO2 + NADH + H+ (R01221, EC 1.4.1.27). Catalysed by glycine cleavage system P protein (glycine dehydrogenase): YQ44_14795; dihydrolipoyl dehydrogenase: YQ44_03985, YQ44_06450, YQ44_27540; glycine cleavage system T protein (aminomethyltransferase): YQ44_14785; glycine cleavage system H protein: YQ44_14790.

Reaction sequence 40:
Step 1: 3-Methyl-2-oxobutanoic acid + Acetyl-CoA <=> alpha-Isopropylmalate. alpha-Isopropylmalate + CoA <=> Acetyl-CoA + 3-Methyl-2-oxobutanoic acid + H2O (R01213, EC 2.3.3.13). Catalysed by 2-isopropylmalate synthase: YQ44_07075, YQ44_15935.
Step 2: alpha-Isopropylmalate => (2R,3S)-3-Isopropylmalate. alpha-Isopropylmalate <=> 2-Isopropylmaleate + H2O (R03968, EC 4.2.1.33). Catalysed by 3-isopropylmalate/(R)-2-methylmalate dehydratase large subunit: YQ44_05580; 3-isopropylmalate/(R)-2-methylmalate dehydratase small subunit: YQ44_05585. Then: (2R,3S)-3-Isopropylmalate <=> 2-Isopropylmaleate + H2O (R04001, EC 4.2.1.33). Catalysed by 3-isopropylmalate/(R)-2-methylmalate dehydratase large subunit: YQ44_05580; 3-isopropylmalate/(R)-2-methylmalate dehydratase small subunit: YQ44_05585.
Step 3: (2R,3S)-3-Isopropylmalate <=> 4-Methyl-2-oxopentanoate. (2R,3S)-3-Isopropylmalate + NAD+ <=> (2S)-2-Isopropyl-3-oxosuccinate + NADH + H+ (R04426, EC 1.1.1.85). Catalysed by 3-isopropylmalate dehydrogenase: YQ44_05590. Then: 4-Methyl-2-oxopentanoate + CO2 <=> (2S)-2-Isopropyl-3-oxosuccinate (R01652). Non-enzymatic.

Reaction sequence 41 (genes listed for only part of it):
Step 1: Acetyl-CoA <=> Malonyl-CoA. ATP + Acetyl-CoA + HCO3- <=> ADP + Orthophosphate + Malonyl-CoA (R00742, EC 6.4.1.2). Catalysed by acetyl-CoA carboxylase, biotin carboxylase subunit: YQ44_02475; acetyl-CoA carboxylase carboxyl transferase subunit alpha: YQ44_16865; acetyl-CoA carboxylase carboxyl transferase subunit beta: YQ44_05625; acetyl-CoA carboxylase biotin carboxyl carrier protein: YQ44_02480.
Step 2: Malonyl-CoA <=> Malonyl-[acyl-carrier protein]. Malonyl-CoA + Acyl-carrier protein <=> CoA + Malonyl-[acyl-carrier protein] (R01626, EC 2.3.1.39). Catalysed by [acyl-carrier-protein] S-malonyltransferase: YQ44_07880.
Step 3: From the substrate of step 1: Acetyl-CoA <=> Acetyl-[acyl-carrier protein]. Reaction R01624. No gene is listed for this step.
Step 4: Acetyl-[acyl-carrier protein] + Malonyl-[acyl-carrier protein] <=> Acetoacetyl-[acp]. Reaction R04355 (YQ44_05950, YQ44_05965, YQ44_07895), as in step 1 of reaction sequence 1.
* Alternative to steps 3-4: Acetyl-CoA + Malonyl-[acyl-carrier protein] <=> Acetoacetyl-[acp]. Acetyl-CoA + Malonyl-[acyl-carrier protein] <=> Acetoacetyl-[acp] + CoA + CO2 (R10707, EC 2.3.1.180). Catalysed by 3-oxoacyl-[acyl-carrier-protein] synthase III: YQ44_03095, YQ44_07875, YQ44_15040, YQ44_15050.

Reaction sequence 42:
Step 1: D-Glucose 1-phosphate <=> dTDP-glucose. dTTP + D-Glucose 1-phosphate <=> Diphosphate + dTDP-glucose (R02328, EC 2.7.7.24). Catalysed by glucose-1-phosphate thymidylyltransferase: YQ44_01010.
Step 2: dTDP-glucose <=> dTDP-4-oxo-6-deoxy-D-glucose. dTDP-glucose <=> dTDP-4-oxo-6-deoxy-D-glucose + H2O (R06513, EC 4.2.1.46). Catalysed by dTDP-glucose 4,6-dehydratase: YQ44_01015.
Step 3: dTDP-4-oxo-6-deoxy-D-glucose <=> dTDP-4-dehydro-beta-L-rhamnose (R06514, EC 5.1.3.13). Catalysed by dTDP-4-dehydrorhamnose 3,5-epimerase: YQ44_01005.
Step 4: dTDP-4-dehydro-beta-L-rhamnose <=> dTDP-L-rhamnose. dTDP-L-rhamnose + NADP+ <=> dTDP-4-dehydro-beta-L-rhamnose + NADPH + H+ (R02777, EC 1.1.1.133). Catalysed by dTDP-4-dehydrorhamnose reductase: YQ44_01000.

Reaction sequence 43:
Step 1: Octanoyl-[acp] <=> [Lipoyl-carrier protein E2]-N6-octanoyl-L-lysine. Octanoyl-[acp] + Lipoyl-carrier protein E2 <=> [Lipoyl-carrier protein E2]-N6-octanoyl-L-lysine + Acyl-carrier protein (R12427, EC 2.3.1.181). Catalysed by lipoyl(octanoyl) transferase: YQ44_26940.
Step 2: [Lipoyl-carrier protein E2]-N6-octanoyl-L-lysine <=> Enzyme N6-(dihydrolipoyl)lysine. [Lipoyl-carrier protein E2]-N6-octanoyl-L-lysine + [Fe-S] cluster scaffold protein carrying a [4Fe-4S]2+ cluster + 2 S-Adenosyl-L-methionine + 2 Reduced [2Fe-2S] ferredoxin + 8 H+ <=> Enzyme N6-(dihydrolipoyl)lysine + [Fe-S] cluster scaffold protein + 2 Hydrogen sulfide + 4 Fe2+ + 2 L-Methionine + 2 5'-Deoxyadenosine + 2 Oxidized [2Fe-2S] ferredoxin (R12423, EC 2.8.1.8). Catalysed by lipoyl synthase: YQ44_26945.
Step 3: From the substrate of step 1: Octanoyl-[acp] <=> [Glycine cleavage system H]-N6-octanoyl-L-lysine. Octanoyl-[acp] + Glycine cleavage system H <=> [Glycine cleavage system H]-N6-octanoyl-L-lysine + Acyl-carrier protein (R12428, EC 2.3.1.181). Catalysed by lipoyl(octanoyl) transferase: YQ44_26940.
Step 4: [Glycine cleavage system H]-N6-octanoyl-L-lysine <=> Dihydrolipoylprotein. [Glycine cleavage system H]-N6-octanoyl-L-lysine + [Fe-S] cluster scaffold protein carrying a [4Fe-4S]2+ cluster + 2 S-Adenosyl-L-methionine + 2 Reduced [2Fe-2S] ferredoxin + 8 H+ <=> Dihydrolipoylprotein + [Fe-S] cluster scaffold protein + 2 Hydrogen sulfide + 4 Fe2+ + 2 L-Methionine + 2 5'-Deoxyadenosine + 2 Oxidized [2Fe-2S] ferredoxin (R12424, EC 2.8.1.8). Catalysed by lipoyl synthase: YQ44_26945.

Reaction sequence 44:
Step 1: L-Tryptophan <=> IPA imine. L-Tryptophan + Oxygen <=> IPA imine + Hydrogen peroxide (R11119, EC 1.4.3.-). Catalysed by tryptophan oxidase VioA: YQ44_10570.
Step 2: IPA imine <=> Protodeoxyviolaceinic acid. 2 IPA imine <=> Protodeoxyviolaceinic acid (R11131). Catalysed by violacein biosynthesis protein VioB: YQ44_10565; violacein biosynthesis protein VioE: YQ44_10550.
Step 3: Protodeoxyviolaceinic acid <=> Protoviolaceinic acid. Protodeoxyviolaceinic acid + NADPH + Oxygen + H+ <=> Protoviolaceinic acid + NADP+ + H2O (R11134, EC 1.14.13.217). Catalysed by protodeoxyviolaceinate monooxygenase: YQ44_10555.
Step 4: Protoviolaceinic acid <=> Violaceinic acid. Protoviolaceinic acid + Oxygen + NADPH + H+ <=> Violaceinic acid + NADP+ + H2O (R11135, EC 1.14.13.224). Catalysed by violacein synthase: YQ44_10560.
Step 5: Violaceinic acid <=> Violacein. Violaceinic acid + Oxygen <=> Violacein + CO2 + H2O (R11136). Non-enzymatic.

Reaction sequence 45:
Step 1: GMP <=> Guanosine. GMP + H2O <=> Guanosine + Orthophosphate (R01227, EC 3.1.3.5). Catalysed by 5'-nucleotidase: YQ44_09795, YQ44_22165; 5'/3'-nucleotidase: YQ44_06485.
Step 2: Guanosine <=> Guanine. Guanosine + Orthophosphate <=> Guanine + alpha-D-Ribose 1-phosphate (R02147, EC 2.4.2.1). Catalysed by purine-nucleoside phosphorylase: YQ44_22105; purine-nucleoside/S-methyl-5'-thioadenosine phosphorylase / adenosine deaminase: YQ44_09725; purine/pyrimidine-nucleoside phosphorylase: YQ44_19310.
Step 3: Guanine <=> Xanthine. Guanine + H2O <=> Xanthine + Ammonia (R01676, EC 3.5.4.3). Catalysed by guanine deaminase: YQ44_22180.
Step 4: Xanthine <=> Urate. Reaction R02103 (YQ44_13755, YQ44_13760, YQ44_22195, YQ44_22190, YQ44_13765), as in step 7 of reaction sequence 25.

Reaction sequence 46:
Step 1: UDP-N-acetyl-alpha-D-glucosamine <=> UDP-N-acetyl-2-amino-2-deoxy-D-glucuronate. UDP-N-acetyl-alpha-D-glucosamine + 2 NAD+ + H2O <=> UDP-N-acetyl-2-amino-2-deoxy-D-glucuronate + 2 NADH + 2 H+ (R00421, EC 1.1.1.136). Catalysed by UDP-N-acetyl-D-glucosamine/UDP-N-acetyl-D-galactosamine dehydrogenase: YQ44_12645, YQ44_19785.
Step 2: UDP-N-acetyl-2-amino-2-deoxy-D-glucuronate <=> UDP-N-acetyl-D-galactosaminuronic acid (R08706, EC 5.1.3.45). Catalysed by UDP-N-acetylglucosamine/UDP-N-acetyl-alpha-D-glucosaminouronate 4-epimerase: YQ44_12640.
Step 3: From the substrate of step 1: UDP-N-acetyl-alpha-D-glucosamine <=> UDP-N-acetyl-D-galactosamine (R00418, EC 5.1.3.7). Catalysed by UDP-N-acetylglucosamine/UDP-N-acetyl-alpha-D-glucosaminouronate 4-epimerase: YQ44_12640.
Step 4: UDP-N-acetyl-D-galactosamine <=> UDP-N-acetyl-D-galactosaminuronic acid. UDP-N-acetyl-D-galactosamine + 2 NAD+ + H2O <=> UDP-N-acetyl-D-galactosaminuronic acid + 2 NADH + 2 H+ (R06894, EC 1.1.1.-). Catalysed by UDP-N-acetyl-D-glucosamine/UDP-N-acetyl-D-galactosamine dehydrogenase: YQ44_12645, YQ44_19785.

Reaction sequence 47:
Step 1: 1,6-Anhydro-N-acetyl-beta-muramate <=> N-Acetylmuramic acid 6-phosphate. ATP + 1,6-Anhydro-N-acetyl-beta-muramate + H2O <=> ADP + N-Acetylmuramic acid 6-phosphate (R12755, EC 2.7.1.170). Catalysed by anhydro-N-acetylmuramic acid kinase: YQ44_23220.

This pathway is Metabolic pathways - Janthinobacterium sp. 1_2014MBL_MicDiv.
KEGG pathway jaz01100
